# Biosynthesis of nucleotide sugars - Desulfosporosinus meridiei
KEGG pathway dmi01250
Organism: Desulfosporosinus meridiei (Prokaryotes > Bacteria > Clostridia > Desulfosporosinus)
Derived from the reference map by orthology, which does not show that the pathway is active here.
Class: Pathway map

[UDP-MurNAc biosynthesis, Fru-6P => UDP-MurNAc (module M00995, complete in this genome)]
1) D-Fructose 6-phosphate => D-Glucosamine 6-phosphate. L-Glutamine + D-Fructose 6-phosphate <=> L-Glutamate + D-Glucosamine 6-phosphate (R00768, EC 2.6.1.16). Catalysed by glutamine---fructose-6-phosphate transaminase (isomerizing): Desmer_0365.
2) D-Glucosamine 6-phosphate => alpha-D-Glucosamine 1-phosphate. alpha-D-Glucosamine 1-phosphate <=> D-Glucosamine 6-phosphate (R02060, EC 5.4.2.10). Catalysed by phosphoglucosamine mutase: Desmer_0364.
3) alpha-D-Glucosamine 1-phosphate => N-Acetyl-alpha-D-glucosamine 1-phosphate. Acetyl-CoA + alpha-D-Glucosamine 1-phosphate <=> CoA + N-Acetyl-alpha-D-glucosamine 1-phosphate (R05332, EC 2.3.1.157). Catalysed by bifunctional UDP-N-acetylglucosamine pyrophosphorylase / glucosamine-1-phosphate N-acetyltransferase: Desmer_0055.
4) N-Acetyl-alpha-D-glucosamine 1-phosphate => UDP-N-acetyl-alpha-D-glucosamine. UTP + N-Acetyl-alpha-D-glucosamine 1-phosphate <=> Diphosphate + UDP-N-acetyl-alpha-D-glucosamine (R00416, EC 2.7.7.23). Catalysed by bifunctional UDP-N-acetylglucosamine pyrophosphorylase / glucosamine-1-phosphate N-acetyltransferase: Desmer_0055.
5) UDP-N-acetyl-alpha-D-glucosamine => UDP-N-acetyl-3-(1-carboxyvinyl)-D-glucosamine. Phosphoenolpyruvate + UDP-N-acetyl-alpha-D-glucosamine <=> UDP-N-acetyl-3-(1-carboxyvinyl)-D-glucosamine + Orthophosphate (R00660, EC 2.5.1.7). Catalysed by UDP-N-acetylglucosamine 1-carboxyvinyltransferase: Desmer_3845, Desmer_4553.
6) UDP-N-acetyl-3-(1-carboxyvinyl)-D-glucosamine => UDP-N-acetylmuramate. UDP-N-acetylmuramate + NAD+ <=> UDP-N-acetyl-3-(1-carboxyvinyl)-D-glucosamine + NADH + H+ (R03191, EC 1.3.1.98). Catalysed by UDP-N-acetylmuramate dehydrogenase: Desmer_3846. Alternatively: UDP-N-acetylmuramate + NADP+ <=> UDP-N-acetyl-3-(1-carboxyvinyl)-D-glucosamine + NADPH + H+ (R03192, EC 1.3.1.98). Catalysed by UDP-N-acetylmuramate dehydrogenase: Desmer_3846.

[dTDP-L-Rha biosynthesis, Glc-1P => dTDP-L-Rha (module M00793, complete in this genome)]
1) D-Glucose 1-phosphate => dTDP-glucose. dTTP + D-Glucose 1-phosphate <=> Diphosphate + dTDP-glucose (R02328, EC 2.7.7.24). Catalysed by glucose-1-phosphate thymidylyltransferase: Desmer_4104, Desmer_4167.
2) dTDP-glucose => dTDP-4-oxo-6-deoxy-D-glucose. dTDP-glucose <=> dTDP-4-oxo-6-deoxy-D-glucose + H2O (R06513, EC 4.2.1.46). Catalysed by dTDP-glucose 4,6-dehydratase: Desmer_0350, Desmer_4103, Desmer_4166.
3) dTDP-4-oxo-6-deoxy-D-glucose <=> dTDP-4-dehydro-beta-L-rhamnose (R06514, EC 5.1.3.13). Catalysed by dTDP-4-dehydrorhamnose 3,5-epimerase: Desmer_4164.
4) dTDP-4-dehydro-beta-L-rhamnose => dTDP-L-rhamnose. dTDP-L-rhamnose + NADP+ <=> dTDP-4-dehydro-beta-L-rhamnose + NADPH + H+ (R02777, EC 1.1.1.133). Catalysed by dTDP-4-dehydrorhamnose reductase: Desmer_0334, Desmer_4165.

[UDP-ManNAcA biosynthesis, UDP-GlcNAc => UDP-ManNAcA (module M01014, complete in this genome)]
1) UDP-N-acetyl-alpha-D-glucosamine <=> UDP-N-acetyl-D-mannosamine (R00420, EC 5.1.3.14). Catalysed by UDP-N-acetylglucosamine 2-epimerase (non-hydrolysing): Desmer_0353, Desmer_4565.
2) UDP-N-acetyl-D-mannosamine => UDP-N-acetyl-D-mannosaminouronate. UDP-N-acetyl-D-mannosamine + 2 NAD+ + H2O <=> UDP-N-acetyl-D-mannosaminouronate + 2 NADH + 2 H+ (R03317, EC 1.1.1.336). Catalysed by UDP-N-acetyl-D-mannosaminuronic acid dehydrogenase: Desmer_4149.

[UDP-ManNAc3NAcA biosynthesis, UDP-GlcNAc => UDP-ManNAc3NAcA (module M01035, partly present)]
1) UDP-N-acetyl-alpha-D-glucosamine => UDP-N-acetyl-2-amino-2-deoxy-D-glucuronate. UDP-N-acetyl-alpha-D-glucosamine + 2 NAD+ + H2O <=> UDP-N-acetyl-2-amino-2-deoxy-D-glucuronate + 2 NADH + 2 H+ (R00421, EC 1.1.1.136). Catalysed by UDP-N-acetyl-D-glucosamine dehydrogenase: Desmer_4339.
2) UDP-N-acetyl-2-amino-2-deoxy-D-glucuronate => UDP-2-acetamido-2-deoxy-alpha-D-ribo-hex-3-uluronate. UDP-N-acetyl-2-amino-2-deoxy-D-glucuronate + NAD+ <=> UDP-2-acetamido-2-deoxy-alpha-D-ribo-hex-3-uluronate + NADH + H+ (R10140, EC 1.1.1.335). Catalysed by UDP-N-acetyl-2-amino-2-deoxyglucuronate dehydrogenase: Desmer_4338.
3) UDP-2-acetamido-2-deoxy-alpha-D-ribo-hex-3-uluronate => UDP-2-acetamido-3-amino-2,3-dideoxy-alpha-D-glucuronate. Reaction R10141. No gene is listed for this step.
4) UDP-2-acetamido-3-amino-2,3-dideoxy-alpha-D-glucuronate => UDP-2,3-diacetamido-2,3-dideoxy-alpha-D-glucuronate. Reaction R10100. No gene is listed for this step.
5) UDP-2,3-diacetamido-2,3-dideoxy-alpha-D-glucuronate <=> UDP-2,3-diacetamido-2,3-dideoxy-alpha-D-mannuronate (R09600, EC 5.1.3.23). Catalysed by UDP-GlcNAc3NAcA epimerase: Desmer_4332.

[UDP-Glc biosynthesis, Glc => UDP-Glc (module M00549, partly present)]
1) alpha-D-Glucose => alpha-D-Glucose 6-phosphate. Reaction R01786 or R02189. No gene is listed for this step.
2) alpha-D-Glucose 6-phosphate => D-Glucose 1-phosphate. D-Glucose 1-phosphate <=> alpha-D-Glucose 6-phosphate (R00959, EC 5.4.2.2). Catalysed by phosphoglucomutase: Desmer_2553.
3) D-Glucose 1-phosphate => UDP-glucose. UTP + D-Glucose 1-phosphate <=> Diphosphate + UDP-glucose (R00289, EC 2.7.7.9). Catalysed by UTP--glucose-1-phosphate uridylyltransferase: Desmer_4344.

[dTDP-L-olivose biosynthesis (module M00801, partly present)]
1) dTDP-4-oxo-6-deoxy-D-glucose => dTDP-3,4-dioxo-2,6-dideoxy-D-glucose. dTDP-4-oxo-6-deoxy-D-glucose <=> dTDP-3,4-dioxo-2,6-dideoxy-D-glucose + H2O (R05518, EC 4.2.1.159). Catalysed by dTDP-4-dehydro-6-deoxy-alpha-D-glucopyranose 2,3-dehydratase: Desmer_4107.
2) dTDP-3,4-dioxo-2,6-dideoxy-D-glucose => dTDP-4-oxo-2,6-dideoxy-D-glucose. dTDP-3,4-dioxo-2,6-dideoxy-D-glucose + NADPH + H+ <=> dTDP-4-oxo-2,6-dideoxy-D-glucose + NADP+ (R05526, EC 1.1.1.384). Catalysed by dTDP-3,4-didehydro-2,6-dideoxy-alpha-D-glucose 3-reductase: Desmer_4106.
3) dTDP-4-oxo-2,6-dideoxy-D-glucose => dTDP-4-oxo-2,6-dideoxy-L-mannose. Reaction R08597. No gene is listed for this step.
4) dTDP-4-oxo-2,6-dideoxy-L-mannose => dTDP-L-olivose. Reaction R06434. No gene is listed for this step.

[GDP-DDmanHep biosynthesis, sedoheptulose-7P => GDP-DDmanHep (module M01028, partly present)]
1) Sedoheptulose 7-phosphate <=> D-glycero-alpha-D-manno-Heptose 7-phosphate (R09769, EC 5.3.1.28). Catalysed by D-sedoheptulose 7-phosphate isomerase: Desmer_4160.
2) D-glycero-alpha-D-manno-Heptose 7-phosphate => D-glycero-alpha-D-manno-Heptose 1,7-bisphosphate. D-glycero-alpha-D-manno-Heptose 7-phosphate + ATP <=> D-glycero-alpha-D-manno-Heptose 1,7-bisphosphate + ADP (R09770, EC 2.7.1.168). Catalysed by D-glycero-alpha-D-manno-heptose-7-phosphate kinase: Desmer_4162.
3) D-glycero-alpha-D-manno-Heptose 1,7-bisphosphate => D-glycero-alpha-D-manno-Heptose 1-phosphate. Reaction R09771. No gene is listed for this step.
4) D-glycero-alpha-D-manno-Heptose 1-phosphate => GDP-D-glycero-alpha-D-manno-heptose. Reaction R09772. No gene is listed for this step.

[Further reactions]
* Sedoheptulose 7-phosphate <=> D-glycero-beta-D-manno-Heptose 7-phosphate (R05645, EC 5.3.1.28). Catalysed by D-sedoheptulose 7-phosphate isomerase: Desmer_4160.
* UDP-glucose <=> UDP-alpha-D-galactose (R00291, EC 5.1.3.2). Catalysed by UDP-glucose 4-epimerase: Desmer_2851.
* alpha-D-Glucose 6-phosphate <=> D-Fructose 6-phosphate (R13199, EC 5.3.1.9). Catalysed by glucose-6-phosphate isomerase: Desmer_2621.

[Modules complete in this genome]
* dTDP-L-Rha biosynthesis, Glc-1P => dTDP-L-Rha (M00793)
* UDP-GlcNAc biosynthesis, prokaryotes, Fru-6P => UDP-GlcNAc (M00909)
* UDP-MurNAc biosynthesis, Fru-6P => UDP-MurNAc (M00995)
* UDP-ManNAcA biosynthesis, UDP-GlcNAc => UDP-ManNAcA (M01014)
